Tyrosine, Tryptophan, and Phenylalanine Metabolism in Shigella sonnei Ss046 (genome 300269.12)
Subsystem of BiGGr 300269_12, a genome-scale metabolic model of Shigella sonnei Ss046 (genome 300269.12). It holds 24 reactions and 24 genes.
The model file names no subsystems; reactions are grouped by the subsystem or pathway that their identifiers have in BiGG, VMH, KEGG or MetaCyc, so a group may be only a fragment of its pathway.

1. 3-deoxy-D-arabino-heptulosonate 7-phosphate synthetase, EC 2.5.1.54
   D-erythrose 4-phosphate(2-) + H2O + phosphonatoenolpyruvate -> 7-phospho-2-dehydro-3-deoxy-D-arabino-heptonate + phosphate  (cytosol)
   Genes: JJOIKOHH_03008 or JJOIKOHH_00735 or JJOIKOHH_01568
   Rhea 14717

2. 3-dehydroquinate synthase, EC 4.2.3.4
   7-phospho-2-dehydro-3-deoxy-D-arabino-heptonate -> 3-dehydroquinate + phosphate  (cytosol)
   Genes: JJOIKOHH_03823
   Rhea 21968

3. 3-dehydroquinate dehydratase, irreversible, EC 4.2.1.10
   3-dehydroquinate -> 3-dehydroshikimate + H2O  (cytosol)
   Genes: JJOIKOHH_01574
   Rhea 21096

4. shikimate dehydrogenase, EC 1.1.1.25, 1.1.1.282
   3-dehydroshikimate + hydron + NADPH(4-) <-> NADP(3-) + shikimate  (cytosol)
   Genes: JJOIKOHH_03721 or JJOIKOHH_01575
   Rhea 17737

5. Quinate dehydrogenase (NADP)
   NADP(3-) + (-)-quinic acid -> 3-dehydroquinate + 2 hydron + NADPH(4-)  (cytosol)
   Genes: JJOIKOHH_01575
   Rhea 18425

6. indole-3-glycerol-phosphate synthase, EC 4.1.1.48
   1-(2-carboxylatophenylamino)-1-deoxy-D-ribulose 5-phosphate(3-) + hydron -> (1S,2R)-1-C-(indol-3-yl)glycerol 3-phosphate(2-) + CO2 + H2O  (cytosol)
   Genes: JJOIKOHH_02038
   Rhea 23476

7. tryptophan synthase (indoleglycerol phosphate), EC 4.1.2.8, 4.2.1.20
   (1S,2R)-1-C-(indol-3-yl)glycerol 3-phosphate(2-) -> glyceraldehyde 3-phosphate(2-) + 3H-indole  (cytosol)
   Genes: JJOIKOHH_02040 and JJOIKOHH_02039

8. tryptophan synthase (indole), EC 4.2.1.122, 4.2.1.20
   3H-indole + L-serine -> H2O + L-tryptophan zwitterion  (cytosol)
   Genes: JJOIKOHH_02040 and JJOIKOHH_02039

9. Tryptophanase (L-tryptophan), EC 4.1.99.1
   H2O + L-tryptophan zwitterion <-> 3H-indole + ammonium + pyruvate  (cytosol)
   Genes: GAP

10. tryptophan synthase (indoleglycerol phosphate), EC 4.2.1.20
   (1S,2R)-1-C-(indol-3-yl)glycerol 3-phosphate(2-) + L-serine -> glyceraldehyde 3-phosphate(2-) + H2O + L-tryptophan zwitterion  (cytosol)
   Genes: JJOIKOHH_02040 and JJOIKOHH_02039

11. prephenate dehydratase, EC 4.2.1.51, 4.2.1.91
   hydron + prephenate(2-) -> CO2 + H2O + keto-phenylpyruvate  (cytosol)
   Genes: JJOIKOHH_03006

12. phenylalanine transaminase, EC 2.6.1.1, 2.6.1.5, 2.6.1.57
   2-oxoglutarate(2-) + L-phenylalanine zwitterion <-> L-glutamate(1-) + keto-phenylpyruvate  (cytosol)
   Genes: JJOIKOHH_04615 or JJOIKOHH_00994 or JJOIKOHH_04291
   Rhea 25152

13. tyrosine transaminase, EC 2.6.1.1, 2.6.1.5, 2.6.1.57
   2-oxoglutarate(2-) + L-tyrosine <-> 3-(4-hydroxyphenyl)pyruvate + L-glutamate(1-)  (cytosol)
   Genes: JJOIKOHH_04615 or JJOIKOHH_00994 or JJOIKOHH_04291
   Rhea 15093

14. shikimate kinase, EC 2.7.1.71
   ATP(4-) + shikimate -> ADP(3-) + hydron + 3-phosphonatoshikimate(3-)  (cytosol)
   Genes: JJOIKOHH_03824 or JJOIKOHH_00383
   Rhea 13121

15. 3-phosphoshikimate 1-carboxyvinyltransferase, EC 2.5.1.19
   phosphonatoenolpyruvate + 3-phosphonatoshikimate(3-) <-> 5-O-(1-carboxylatovinyl)-3-phosphonatoshikimate + phosphate  (cytosol)
   Genes: JJOIKOHH_00972
   Rhea 21256

16. chorismate synthase, EC 4.2.3.5
   5-O-(1-carboxylatovinyl)-3-phosphonatoshikimate -> chorismate(2-) + phosphate  (cytosol)
   Genes: JJOIKOHH_02605
   Rhea 21020

17. anthranilate synthase, EC 4.1.3.27
   chorismate(2-) + L-glutamine -> anthranilate + L-glutamate(1-) + hydron + pyruvate  (cytosol)
   Genes: JJOIKOHH_02037 and JJOIKOHH_02036
   Rhea 21732

18. anthranilate phosphoribosyltransferase, EC 2.4.2.18
   anthranilate + 5-O-phosphonato-alpha-D-ribofuranosyl diphosphate(5-) -> diphosphate(3-) + N-(5-phosphonato-beta-D-ribosyl)anthranilate  (cytosol)
   Genes: JJOIKOHH_02037
   Rhea 11768

19. phosphoribosylanthranilate isomerase (irreversible), EC 5.3.1.24
   N-(5-phosphonato-beta-D-ribosyl)anthranilate -> 1-(2-carboxylatophenylamino)-1-deoxy-D-ribulose 5-phosphate(3-)  (cytosol)
   Genes: JJOIKOHH_02038
   Rhea 21540

20. acetyl-CoA:anthranilate acetyltransferase
   acetyl-CoA(4-) + anthranilate -> N-acetylanthranilate + coenzyme A(4-)  (cytosol)
   Genes: JJOIKOHH_01796
   Rhea 28550

21. chorismate mutase, EC 5.4.99.5
   chorismate(2-) -> prephenate(2-)  (cytosol)
   Genes: JJOIKOHH_03006 or JJOIKOHH_03007

22. prephenate dehydrogenase, EC 1.3.1.12
   NAD(1-) + prephenate(2-) -> 3-(4-hydroxyphenyl)pyruvate + CO2 + NADH(2-)  (cytosol)
   Genes: JJOIKOHH_03007

23. phospho-L-tyrosine phosphatase (periplasmic)
   H2O + O(4)-phosphonatotyrosine(2-) -> phosphate + L-tyrosine  (periplasm)
   Genes: JJOIKOHH_04617

24. Quinate dehydrogenase, EC 1.1.1.24, 1.1.1.282
   NAD(1-) + (-)-quinic acid -> 3-dehydroquinate + 2 hydron + NADH(2-)  (cytosol)
   Genes: JJOIKOHH_01575
   Rhea 22364

Genes: JJOIKOHH_03721, JJOIKOHH_01575, JJOIKOHH_02040, JJOIKOHH_02039, JJOIKOHH_00972, JJOIKOHH_02037, JJOIKOHH_02036, JJOIKOHH_03006, JJOIKOHH_03007, JJOIKOHH_02605, JJOIKOHH_02038, JJOIKOHH_01574, JJOIKOHH_03008, JJOIKOHH_00735, JJOIKOHH_01568, JJOIKOHH_04615, JJOIKOHH_00994, JJOIKOHH_04291, JJOIKOHH_01796, JJOIKOHH_04617, JJOIKOHH_03824, JJOIKOHH_00383, JJOIKOHH_03823, GAP